Organism: Bos taurus
Category: Metabolic

## Reactions and transport
1. NADH + Dihydroxyacetone phosphate + Hydrogen Ion => NAD + Glycerol 3-phosphate; enzyme: Glycerol-3-phosphate dehydrogenase [NAD(+)], cytoplasmic (GPD1)
2. Stearoyl-CoA + Glycerol 3-phosphate => Coenzyme A + LPA(18:0/0:0); enzyme: Dihydroxyacetone phosphate acyltransferase (GNPAT)
3. Transport: LPA(18:0/0:0) [Mitochondrial Outer Membrane] => LPA(18:0/0:0) [Endoplasmic Reticulum Membrane]
4. LPA(18:0/0:0) + Docosanoyl-CoA => Coenzyme A + PA(18:0/22:0); enzyme: 1-acyl-sn-glycerol-3-phosphate acyltransferase alpha (AGPAT1)
5. Water + PA(18:0/22:0) => DG(18:0/22:0/0:0) + Phosphate; enzyme: Lipin 1 (LPIN1)
6. Docosahexaenoyl-CoA + DG(18:0/22:0/0:0) => Coenzyme A + TG(18:0/22:0/22:6(4Z,7Z,10Z,13Z,16Z,19Z)); enzyme: Diacylglycerol O-acyltransferase 1 (DGAT1)

## Linked pathways
Glycolysis via Dihydroxyacetone phosphate

## Proteins
Glycerol-3-phosphate dehydrogenase [NAD(+)], cytoplasmic (GPD1, Q5EA88); Dihydroxyacetone phosphate acyltransferase (GNPAT, A4IF87); Lipin 1 (LPIN1, E1BPE8); Diacylglycerol O-acyltransferase 1 (DGAT1, Q8MK44); 1-acyl-sn-glycerol-3-phosphate acyltransferase alpha (AGPAT1, Q95JH2)

## Metabolites
Coenzyme A; DG(18:0/22:0/0:0); Dihydroxyacetone phosphate; Docosahexaenoyl-CoA; Docosanoyl-CoA; Glycerol 3-phosphate; Hydrogen Ion; LPA(18:0/0:0); NAD; NADH; PA(18:0/22:0); Phosphate; Stearoyl-CoA; TG(18:0/22:0/22:6(4Z,7Z,10Z,13Z,16Z,19Z)); Water

## Summary
A triglyceride (TG, triacylglycerol, TAG, or triacylglyceride) is an ester derived from glycerol and three fatty acids. Triglycerides are the main constituents of body fat in humans and other animals, as well as vegetable fat. They are also present in the blood to enable the bidirectional transference of adipose fat and blood glucose from the liver, and are a major component of human skin oils (Wikipedia). De novo biosynthesis of triglycerides is also known as the phosphatidic acid pathway, and it is mainly associated with the liver and adipose tissue. All membrane-localized enzymes are coloured dark green in the image. First, dihydroxyacetone phosphate (or glycerone phosphate) from glycolysis is used by the cytosolic enzyme glycerol-3-phosphate dehydrogenase [NAD(+)] to synthesize sn-glycerol 3-phosphate. Second, the mitochondrial outer membrane enzyme glycerol-3-phosphate acyltransferase esterifies an acyl-group to the sn-1 position of sn-glycerol 3-phosphate to form 1-acyl-sn-glycerol 3-phosphate (lysophosphatidic acid or LPA). The next three steps are localized to the endoplasmic reticulum membrane. The enzyme 1-acyl-sn-glycerol-3-phosphate acyltransferase converts LPA into phosphatidic acid (1,2-diacyl-sn-glycerol 3-phosphate) by esterifying an acyl-group to the sn-2 position of the glycerol backbone. Next, magnesium-dependent phosphatidate phosphatase catalyzes the conversion of phosphatidic acid into diacylglycerol. Last, the enzyme diacylglycerol O-acyltransferase synthesizes triacylglycerol from diacylglycerol and a fatty acyl-CoA.

Pathway: De Novo Triacylglycerol Biosynthesis TG(18:0/22:0/22:6(4Z,7Z,10Z,13Z,16Z,19Z)) (SMP0074810, PW075826)